Galactose metabolism in Enterococcus faecalis OG1X
Subsystem of AGORA2 Enterococcus faecalis OG1X, a genome-scale metabolic model of Enterococcus faecalis OG1X, version 2.01. It holds 9 reactions and 20 genes.

1. 2-dehydro-3-deoxy-6-phosphogalactonate aldolase (DDPGALA), EC 4.1.2.21
   2-Dehydro-3-deoxy-D-galactonate 6-phosphate ⇌ Glyceraldehyde 3-phosphate + Pyruvate  (cytosol)
   Genes: OG1X_RS04050 or WP_002354733.1

2. Tagatose-bisphosphate aldolase (TGBPA), EC 4.1.2.40
   D-Tagatose 1,6-biphosphate ⇌ Dihydroxyacetone phosphate + Glyceraldehyde 3-phosphate  (cytosol)
   Genes: OG1X_RS14365 or OG1X_RS09980

3. galactose-6-phosphate isomerase (GAL6PI), EC 5.3.1.26
   6-Phospho-D-galactose ⇌ D-Tagatose 6-phosphate  (cytosol)
   Genes: OG1X_RS14170 or OG1X_RS14175

4. 3-Ketolactose galactohydrolase (KLGH)
   3-Ketolactose + H2O ⇌ 3-Keto-beta-D-galactose + beta D-glucose  (cytosol)
   Genes: OG1X_RS14375 or WP_002413600.1 or OG1X_RS0103310 or WP_002414294.1

5. b-galactosidase (LACZ), EC 3.2.1.23
   H2O + Lactose → D-Galactose + D-glucose  (cytosol)
   Genes: (OG1X_RS14375 or OG1X_RS0103310 or WP_002413600.1 or WP_002414294.1) or (WP_002414294.1 or OG1X_RS14375 or OG1X_RS0103310 or WP_002413600.1)

6. Galactokinase (GALK), EC 2.7.1.6
   ATP + D-Galactose → ADP + D-galactopyranose 1-phosphate + H+  (cytosol)
   Genes: WP_002382071.1 or OG1X_RS07705

7. Galactose-1-Phosphate Uridylyltransferase (GALT), EC 2.7.7.10, 2.7.7.64
   D-galactopyranose 1-phosphate + H+ + UTP ⇌ Diphosphate + UDP-D-galactose(2-)  (cytosol)
   Genes: OG1X_RS07695 or OG1X_RS08830 or WP_002413536.1 or WP_014525049.1

8. UDPglucose 4-Epimerase (UDPG4E), EC 5.1.3.2
   UDPglucose ⇌ UDP-D-galactose(2-)  (cytosol)
   Genes: OG1X_RS10230 or OG1X_RS07700 or OG1X_RS04985 or OG1X_RS08835

9. UDPglucose-Hexose-1-Phosphate Uridylyltransferase (UGLT), EC 2.7.7.12
   D-galactopyranose 1-phosphate + UDPglucose ⇌ D-Glucose 1-phosphate + UDP-D-galactose(2-)  (cytosol)